One subsystem of bin.2.orig (franciscozorrilla/metaGEM), a genome-scale metabolic model of an organism or community that the file does not name: 14 reactions and 6 genes.
The model file names no subsystems; reactions are grouped by the subsystem or pathway that their identifiers have in BiGG, VMH, KEGG or MetaCyc, so a group may be only a fragment of its pathway.

- Acetyl-CoA + L-Homoserine ⇌ CoA + O Acetyl L homoserine in the cytosol. Homoserine O trans acetylase (EC 2.3.1.31), encoded by NODE_7606_length_1053_cov_2_342685.
- Hydrogen sulfide + O Acetyl L homoserine → Acetate + H+ + L-Homocysteine in the cytosol. O acetylhomoserine  thiol  lyase (EC 2.5.1.49), encoded by NODE_4826_length_1336_cov_2_218579.
- 5-Methyltetrahydrofolate + L-Homocysteine → H+ + L-Methionine + 5,6,7,8-Tetrahydrofolate in the cytosol. Methionine synthase (EC 2.1.1.13), encoded by NODE_5342_length_1264_cov_1_822167.
- ATP + H2O + L-Methionine → S-Adenosyl-L-methionine + Phosphate + Diphosphate in the cytosol. Methionine adenosyltransferase (EC 2.5.1.6), encoded by NODE_1276_length_2938_cov_2_282345.
- S-Adenosyl-L-methionine + Cytosine ⇌ S-Adenosyl-L-homocysteine + H+ + 5-Methylcytosine in the cytosol. Cytosine 5 methyltransferase (EC 2.1.1.37), no gene assigned.
- S-Adenosyl-L-homocysteine + H2O → Adenine + S-Ribosyl-L-homocysteine in the cytosol. S-adenosylhomocysteine nucleosidase (EC 3.2.2.9), no gene assigned.
- S-Ribosyl-L-homocysteine → 4,5-dihydroxy-2,3-pentanedione + L-Homocysteine in the cytosol. S-ribosylhomocysteine cleavage enzyme (EC 4.4.1.21), encoded by NODE_788_length_4004_cov_2_203343.
- 4,5-dihydroxy-2,3-pentanedione → H2O + 4-hydroxy-5-methyl-3(2H)-furanone in the cytosol. 4,5-dihydroxy-2,3-pentanedione cyclization (spontaneous), spontaneous (no gene).
- Hydrogen peroxide + L-Methionine → H2O + L-Methionine Sulfoxide in the cytosol. Methionine oxidation (spontaneous), spontaneous (no gene).
- L-Methionine Sulfoxide + Reduced thioredoxin → H2O + L-Methionine + Oxidized thioredoxin in the cytosol. L-methionine-S-oxide reductase (EC 1.8.4.14), encoded by NODE_6674_length_1125_cov_1_982243.
- Hydrogen peroxide + L-Methionine → H2O + L-methionine-R-sulfoxide in the cytosol. Methionine oxidation 2 (spontaneous), spontaneous (no gene).
- L-methionine-R-sulfoxide + Reduced thioredoxin → H2O + L-Methionine + Oxidized thioredoxin in the cytosol. L-methionine-R-sulfoxide reductase (EC 1.8.4.14), encoded by NODE_6674_length_1125_cov_1_982243.
- L-Homoserine + Succinyl-CoA → CoA + O-Succinyl-L-homoserine in the cytosol. Homoserine O-succinyltransferase (EC 2.3.1.46), encoded by NODE_7606_length_1053_cov_2_342685.
- H2O + O-Succinyl-L-homoserine → 2-Oxobutanoate + H+ + Ammonium + Succinate in the cytosol. O succinylhomoserine lyase  elimination   reversible (EC 4.2.99.9), no gene assigned.

Subsystem: Methionine Metabolism